A KEGG organism pathway
Organism: Sporosarcina sp. ANT_H38 (Prokaryotes > Bacteria > Bacilli > Sporosarcina)
Genes are placed on KEGG's reference pathway by orthology. The organism may not use every step.
Only part of this genome's gene assignments is listed here.

Reaction sequence 1 (genes listed for only part of it):
(1) Chorismate <=> Isochorismate (R01717, EC 5.4.4.2). Catalysed by menaquinone-specific isochorismate synthase: menF (GGGNBK_17815).
(2) Isochorismate => 2-Succinyl-5-enolpyruvyl-6-hydroxy-3-cyclohexene-1-carboxylate. Isochorismate + 2-Oxoglutarate <=> 2-Succinyl-5-enolpyruvyl-6-hydroxy-3-cyclohexene-1-carboxylate + CO2 (R08165, EC 2.2.1.9). Catalysed by 2-succinyl-5-enolpyruvyl-6-hydroxy-3-cyclohexene-1-carboxylate synthase: menD (GGGNBK_17810).
(3) 2-Succinyl-5-enolpyruvyl-6-hydroxy-3-cyclohexene-1-carboxylate => (1R,6R)-6-Hydroxy-2-succinylcyclohexa-2,4-diene-1-carboxylate. 2-Succinyl-5-enolpyruvyl-6-hydroxy-3-cyclohexene-1-carboxylate <=> (1R,6R)-6-Hydroxy-2-succinylcyclohexa-2,4-diene-1-carboxylate + Pyruvate (R08166, EC 4.2.99.20). Catalysed by 2-succinyl-6-hydroxy-2,4-cyclohexadiene-1-carboxylate synthase: menH (GGGNBK_17805).
(4) (1R,6R)-6-Hydroxy-2-succinylcyclohexa-2,4-diene-1-carboxylate => 2-Succinylbenzoate. 2-Succinylbenzoate + H2O <=> (1R,6R)-6-Hydroxy-2-succinylcyclohexa-2,4-diene-1-carboxylate (R04031, EC 4.2.1.113). Catalysed by o-succinylbenzoate synthase: menC (GGGNBK_13995).
(5) 2-Succinylbenzoate => 2-Succinylbenzoyl-CoA. ATP + 2-Succinylbenzoate + CoA <=> AMP + Diphosphate + 2-Succinylbenzoyl-CoA (R04030, EC 6.2.1.26). Catalysed by o-succinylbenzoate---CoA ligase: GGGNBK_17790.
(6) 2-Succinylbenzoyl-CoA <=> 1,4-Dihydroxy-2-naphthoyl-CoA. 2-Succinylbenzoyl-CoA <=> 1,4-Dihydroxy-2-naphthoyl-CoA + H2O (R07263, EC 4.1.3.36). Catalysed by naphthoate synthase: menB (GGGNBK_17800).
(7) 1,4-Dihydroxy-2-naphthoyl-CoA => 1,4-Dihydroxy-2-naphthoate. Reaction R07262.
(8) 1,4-Dihydroxy-2-naphthoate + all-trans-Polyprenyl diphosphate => Demethylmenaquinol. all-trans-Polyprenyl diphosphate + 1,4-Dihydroxy-2-naphthoate <=> Demethylmenaquinol + Diphosphate + CO2 (R10757, EC 2.5.1.74). Catalysed by 1,4-dihydroxy-2-naphthoate polyprenyltransferase: menA (GGGNBK_17820).
(9) Demethylmenaquinol => Menaquinol. Demethylmenaquinol + S-Adenosyl-L-methionine <=> Menaquinol + S-Adenosyl-L-homocysteine (R09736, EC 2.1.1.163). Catalysed by demethylmenaquinone methyltransferase / 2-methoxy-6-polyprenyl-1,4-benzoquinol methylase: ubiE (GGGNBK_09935).

Further reactions:
- 2-Methoxy-6-all-trans-polyprenyl-1,4-benzoquinol => 5-Methoxy-2-methyl-3-(all-trans-polyprenyl)benzene-1,4-diol. S-Adenosyl-L-methionine + 2-Methoxy-6-all-trans-polyprenyl-1,4-benzoquinol <=> S-Adenosyl-L-homocysteine + 5-Methoxy-2-methyl-3-(all-trans-polyprenyl)benzene-1,4-diol (R09737, EC 2.1.1.201). Catalysed by demethylmenaquinone methyltransferase / 2-methoxy-6-polyprenyl-1,4-benzoquinol methylase: ubiE.
- Phylloquinone => Phylloquinol. Phylloquinone + NADH + H+ <=> Phylloquinol + NAD+ (R03816, EC 1.6.5.2). Catalysed by NAD(P)H dehydrogenase (quinone): mdaB (GGGNBK_16325); NAD(P)H dehydrogenase (quinone): wrbA (GGGNBK_00225).
- Menaquinone => Menaquinol. Menaquinone + H+ + NADH <=> Menaquinol + NAD+ (R02964, EC 1.6.5.2). Catalysed by NAD(P)H dehydrogenase (quinone): mdaB; NAD(P)H dehydrogenase (quinone): wrbA.
- 2-Polyprenyl-6-methoxy-1,4-benzoquinone + S-Adenosyl-L-methionine <=> 2-Polyprenyl-3-methyl-6-methoxy-1,4-benzoquinone + S-Adenosyl-L-homocysteine (R08774). Catalysed by demethylmenaquinone methyltransferase / 2-methoxy-6-polyprenyl-1,4-benzoquinol methylase: ubiE.

This pathway is Ubiquinone and other terpenoid-quinone biosynthesis - Sporosarcina sp. ANT_H38.
KEGG pathway spoh00130
Class: Metabolism > Metabolism of cofactors and vitamins
